One subsystem of 1965603.0 (lanl/friendlyNets), a genome-scale metabolic model of Blautia sp. An249: 3 reactions and 7 genes.
The model file names no subsystems; reactions are grouped by the subsystem or pathway that their identifiers have in BiGG, VMH, KEGG or MetaCyc, so a group may be only a fragment of its pathway.

- Glycerol + ATP → ADP + H+ + Glycerol-3-phosphate in the cytosol. ATP:glycerol 3-phosphotransferase (EC 2.7.1.30), encoded by WP_087221267.1 or WP_087219381.1.
- NAD + Glycerol ⇌ NADH + H+ + D-Glyceraldehyde in the cytosol. Glycerol:NAD+ oxidoreductase (EC 1.1.1.-, 1.1.1.1, 1.1.1.21), encoded by WP_087221928.1 or WP_087222703.1 or WP_087222299.1.
- H2O + NAD + D-Glyceraldehyde → NADH + 2 H+ + Glycerate in the cytosol. D-Glyceraldehyde:NAD+ oxidoreductase (EC 1.2.1.3), encoded by WP_087224061.1 or WP_087221934.1.

Subsystem: Glycerolipid metabolism